One subsystem of Path2Models BMID000000141652, a genome-scale metabolic model of Nitrobacter hamburgensis (strain X14 / DSM 10229): 2 reactions and 3 genes.
The model assigns no subsystems; reactions are grouped by the KEGG pathway of their KEGG reaction, so a group may be only a fragment of its pathway. Arrows are two-way because the pipeline did not curate directions.

1. retinol:NAD+ oxidoreductase, EC 1.1.1.1, 1.1.1.105
   H(+) + NADH(2-) + retinal <=> all-trans-retinol + NAD(+)  (intracellular)
   Genes: Nham_1916 or Nham_2168 or Nham_2346
   KEGG R02124

2. retinol: NADP+ oxidoreductase, EC 1.1.1.-, 1.1.1.105, 1.1.1.300
   H(+) + retinal + NADPH <=> all-trans-retinol + NADP(+)  (intracellular)
   Genes: Nham_1916 or Nham_2168 or Nham_2346
   KEGG R08379

Genes: Nham_1916, Nham_2168, Nham_2346

Subsystem: Retinol metabolism